Path2Models BMID000000142339: Toluene degradation
Organism: Mycobacterium canettii CIPT 140070017
2 reactions and 1 gene.
The model assigns no subsystems; reactions are grouped by the KEGG pathway of their KEGG reaction, so a group may be only a fragment of its pathway. Arrows are two-way because the pipeline did not curate directions.

reaction | equation | compartment | EC | gene rule | PMID
dienelactone hydrolase | H2O + 3-Chloro-2-methyldienelactone <-> H(+) + 3-chloro-2-methyl-maleylacetate | intracellular | 3.1.1.45 | BN45_50350 | -
dienelactone hydrolase | H2O + 2-chloro-5-methyl-dienelactone <-> H(+) + 2-chloro-5-methyl-maleylacetate | intracellular | 3.1.1.-, 3.1.1.45 | BN45_50350 | -